1262770.0 (lanl/friendlyNets): genome-scale metabolic model of Clostridium sp. CAG:1024
File 1262770.0.xml in the GitHub repository lanl/friendlyNets.

The model has 827 reactions, 857 metabolites and 409 genes. Metabolites by compartment: cytosol 775, extracellular space 82.
The model file names no subsystems; reactions are grouped by the subsystem or pathway that their identifiers have in BiGG, VMH, KEGG or MetaCyc, so a group may be only a fragment of its pathway.

Subsystems (reactions, genes):
- Reactions with no subsystem: 240, 141
- Transport: 88, 66
- Exchange and demand reactions: 85, 0
- Pyrimidine metabolism: 49, 26
- Purine metabolism: 46, 36
- Terpenoid backbone biosynthesis: 15, 3
- Glycine, serine and threonine metabolism: 14, 18
- Porphyrin and chlorophyll metabolism: 14, 0
- Lysine biosynthesis: 13, 8
- Glycolysis / Gluconeogenesis: 12, 15
- Arginine and proline metabolism: 12, 9
- Alanine, aspartate and glutamate metabolism: 12, 12
- Nicotinate and nicotinamide metabolism: 11, 10
- Amino sugar and nucleotide sugar metabolism: 11, 12
- Pentose phosphate pathway: 10, 10
- Fatty acid biosynthesis: 10, 4
- Ubiquinone and other terpenoid-quinone biosynthesis: 10, 2
- biotin biosynthesis I: 10, 2
- Cysteine and methionine metabolism: 9, 13
- One carbon pool by folate: 9, 6
- Citrate cycle (TCA cycle): 6, 4
- Fatty acid elongation: 6, 1
- Starch and sucrose metabolism: 6, 5
- Peptidoglycan biosynthesis: 5, 3
- Pyruvate metabolism: 5, 8
- Biotin metabolism: 5, 1
- Pantothenate and CoA biosynthesis: 4, 4
- Folate biosynthesis: 4, 4
- molybdenum cofactor biosynthesis: 4, 4
- Methane metabolism: 3, 2
- Valine, leucine and isoleucine biosynthesis: 3, 2
- Phenylalanine metabolism: 3, 6
- Glycerophospholipid metabolism: 3, 1
- Carbon fixation in photosynthetic organisms: 3, 4
- Galactose metabolism: 3, 3
- Propanoate metabolism: 3, 7
- D-Glutamine and D-glutamate metabolism: 3, 3
- Glycerolipid metabolism: 3, 5
- superpathway of chorismate metabolism: 3, 0
- Synthesis and degradation of ketone bodies: 3, 0
- ubiquinol-8 biosynthesis (eukaryotic): 3, 0
- glycine biosynthesis II: 3, 0
- mevalonate pathway III (archaea): 3, 0
- Taurine and hypotaurine metabolism: 2, 2
- Histidine metabolism: 2, 2
- Riboflavin metabolism: 2, 1
- Streptomycin biosynthesis: 2, 4
- Inositol phosphate metabolism: 2, 2
- Fructose and mannose metabolism: 2, 1
- D-Alanine metabolism: 2, 2
- Butanoate metabolism: 2, 2
- Vitamin B6 metabolism: 2, 3
- Glyoxylate and dicarboxylate metabolism: 2, 2
- Sulfur metabolism: 2, 1
- Thiamine metabolism: 2, 1
- long-chain fatty acid activation: 2, 1
- Nitrogen metabolism: 2, 0
- Biosynthesis of siderophore group nonribosomal peptides: 1, 1
- Pentose and glucuronate interconversions: 1, 1
- (aminomethyl)phosphonate degradation: 1, 1
- Fatty Acid Degradation: 1, 1
- L-lysine biosynthesis I: 1, 1
- Benzoate degradation: 1, 1
- rubber biosynthesis: 1, 1
- Glutathione metabolism: 1, 2
- aerobic respiration I (cytochrome c): 1, 2
- acetoin degradation: 1, 1
- Valine, leucine and isoleucine degradation: 1, 1
- Selenocompound metabolism: 1, 1
- beta-Alanine metabolism: 1, 1
- Lipopolysaccharide biosynthesis: 1, 1
- 9-decynoate biosynthesis: 1, 1
- sedoheptulose bisphosphate bypass: 1, 1
- Sphingolipid metabolism: 1, 1
- reductive acetyl coenzyme A pathway I (homoacetogenic bacteria): 1, 1
- S-methyl-5'-thioadenosine degradation III: 1, 2
- methylerythritol phosphate pathway I: 1, 1
- UDP-N-acetyl-beta-L-fucosamine biosynthesis: 1, 1
- glycogen degradation I: 1, 1
- Lysine degradation: 1, 0
- Tryptophan metabolism: 1, 0
- L-lysine degradation VII: 1, 0
- poly(ribitol phosphate) wall teichoic acid biosynthesis I (B. subtilis): 1, 0
- enterobacterial common antigen biosynthesis: 1, 0
- trehalose biosynthesis I: 1, 0
- pyridoxal 5'-phosphate biosynthesis II: 1, 0
- fatty acid biosynthesis (plant mitochondria): 1, 0
- mixed acid fermentation: 1, 0
- ATP biosynthesis: 1, 0

Biomass reaction biomass: 0.00719528 Siroheme + 0.00719528 Calomide + 0.00719528 Mn2+ + 0.0544956 L-Tryptophan + 0.00309563 glycerol teichoic acid (n=45), linked, unsubstituted + 0.0251172 Phosphatidylglycerol dioctadecanoyl + 0.00309563 Stearoyllipoteichoic acid (n=24), linked, unsubstituted + 0.00719528 Sulfate + 0.00309563 Stearoyllipoteichoic acid (n=24), linked, glucose substituted + 0.0251172 phosphatidylethanolamine dioctadecanoyl + 0.00719528 Heme + 0.0251172 Stearoylcardiolipin (B. subtilis) + 0.00309563 Stearoyllipoteichoic acid (n=24), linked, N-acetyl-D-glucosamine + 0.00719528 TPP + 0.00309563 glycerol teichoic acid (n=45), linked, D-ala substituted + 0.00309563 tcam + 0.00719528 Ca2+ + 0.00719528 Zn2+ + 0.00309563 Stearoyllipoteichoic acid (n=24), linked, D-alanine substituted + 0.00719528 Cl- + 0.00309563 glycerol teichoic acid (n=45), linked, glucose substituted + 0.00719528 Co2+ + 0.00719528 Pyridoxal phosphate + 0.0116907 dGTP + 0.00719528 S-Adenosyl-L-methionine + 0.409331 Glycine + 0.176189 L-Phenylalanine + RNA transcription + Protein biosynthesis + 0.161028 L-Proline + 0.00719528 Tetrahydrofolate + 0.00719528 FAD + 0.0151845 TTP + 0.0424026 GTP + 0.11104 L-Tyrosine + 0.186842 L-Threonine + 0.267561 L-Alanine + 0.0261242 CTP + 0.261005 L-Glutamine + 41.2914 ATP + 0.00719528 NADP + 0.056954 L-Cysteine + 0.00719528 Fe2+ + 0.00719528 BIOT + 0.193398 L-Arginine + 0.00719528 Putrescine + 0.34746 L-Leucine + 0.00719528 UDP-N-acetylglucosamine + 0.00719528 CoA + 0.00719528 ACP + 0.00719528 Spermidine + 0.148326 L-Aspartate + 0.00719528 Mg + 0.00309563 Bactoprenyl diphosphate + 0.00719528 NAD + DNA replication + 0.261005 L-Glutamate + 0.00309563 Peptidoglycan polymer (n subunits) + 0.0151845 dATP + 0.00719528 FMN + 0.00719528 K+ + 0.216753 L-Serine + 0.00719528 GSH + 0.00719528 Menaquinone 8 + 0.307716 L-Valine + 0.148326 L-Asparagine + 41.257 H+ + 0.0819482 L-Histidine + 0.113498 L-Methionine + 0.0116907 dCTP + 0.00719528 Riboflavin + 0.270429 L-Isoleucine + 0.0282247 UTP + 0.00719528 5-Methyltetrahydrofolate + 0.00719528 fe3 + 0.323695 L-Lysine + 0.00719528 10-Formyltetrahydrofolate + 0.00719528 Ubiquinone-8 + 0.00719528 Cu2+ + 0.00719528 2-Demethylmenaquinone 8 => 0.00719528 Cobinamide + 0.00719528 Dimethylbenzimidazole + Biomass + 41.2498 Phosphate + 0.00719528 apo-ACP + 41.257 ADP + 0.0123825 Peptidoglycan polymer (n-1 subunits) + 45.354 H2O + 0.184897 PPi